Purine metabolism (De novo) in Acinetobacter baumannii strain 470.3044
Subsystem of iCN718 strain model 470.3044, a genome-scale metabolic model of Acinetobacter baumannii strain 470.3044. It holds 14 reactions and 15 genes.

- L-Glutamine + H2O + 5-Phospho-alpha-D-ribose 1-diphosphate → L-Glutamate + Diphosphate + 5-Phospho-beta-D-ribosylamine in the cytosol. Glutamine phosphoribosyldiphosphate amidotransferase (EC 2.4.2.14), encoded by ABAYE1280.
- ATP C10H12N5O13P3 + Glycine + 5-Phospho-beta-D-ribosylamine ⇌ ADP C10H12N5O10P2 + N1-(5-Phospho-D-ribosyl)glycinamide + 2 H+ + Phosphate in the cytosol. Phosphoribosylamine---glycine ligase (EC 6.3.4.13), encoded by ABAYE1366.
- 10-Formyltetrahydrofolate + N1-(5-Phospho-D-ribosyl)glycinamide → N2-Formyl-N1-(5-phospho-D-ribosyl)glycinamide + H+ + 5,6,7,8-Tetrahydrofolate in the cytosol. Phosphoribosylglycinamide formyltransferase (EC 2.1.2.2), encoded by ABAYE0888 or ABAYE2179.
- ATP C10H12N5O13P3 + N2-Formyl-N1-(5-phospho-D-ribosyl)glycinamide + L-Glutamine + H2O → ADP C10H12N5O10P2 + 2-(Formamido)-N1-(5-phospho-D-ribosyl)acetamidine + L-Glutamate + H+ + Phosphate in the cytosol. Phosphoribosylformylglycinamidine synthase (EC 6.3.5.3), encoded by ABAYE0912.
- ATP C10H12N5O13P3 + 2-(Formamido)-N1-(5-phospho-D-ribosyl)acetamidine → ADP C10H12N5O10P2 + 5-amino-1-(5-phospho-D-ribosyl)imidazole + Phosphate in the cytosol. Phosphoribosylformylglycinamidine cyclo-ligase (EC 6.3.3.1), encoded by ABAYE0889.
- 5-amino-1-(5-phospho-D-ribosyl)imidazole + ATP C10H12N5O13P3 + CO2 + H2O → 5-amino-1-(5-phospho-D-ribosyl)imidazole-4-carboxylate + ADP C10H12N5O10P2 + 2 H+ + Phosphate in the cytosol. Phosphoribosylaminoimidazole carboxylase  ATP dependent, encoded by ABAYE3871 and ABAYE3872.
- 5-amino-1-(5-phospho-D-ribosyl)imidazole-4-carboxylate + L-Aspartate + ATP C10H12N5O13P3 ⇌ (S)-2-[5-Amino-1-(5-phospho-D-ribosyl)imidazole-4-carboxamido]succinate + ADP C10H12N5O10P2 + H+ + Phosphate in the cytosol. Phosphoribosylaminoimidazolesuccinocarboxamide synthase (EC 6.3.2.6), encoded by ABAYE0056.
- (S)-2-[5-Amino-1-(5-phospho-D-ribosyl)imidazole-4-carboxamido]succinate ⇌ 5-Amino-1-(5-Phospho-D-ribosyl)imidazole-4-carboxamide + Fumarate in the cytosol. Adenylosuccinate lyase (EC 4.3.2.2), encoded by ABAYE1039.
- 10-Formyltetrahydrofolate + 5-Amino-1-(5-Phospho-D-ribosyl)imidazole-4-carboxamide ⇌ 5-Formamido-1-(5-phospho-D-ribosyl)imidazole-4-carboxamide + 5,6,7,8-Tetrahydrofolate in the cytosol. Phosphoribosylaminoimidazolecarboxamide formyltransferase (EC 2.1.2.3), encoded by ABAYE1367.
- H2O + IMP ⇌ 5-Formamido-1-(5-phospho-D-ribosyl)imidazole-4-carboxamide in the cytosol. IMP cyclohydrolase (EC 2.1.2.3, 3.5.4.10), encoded by ABAYE1367.
- N6-(1,2-Dicarboxyethyl)-AMP ⇌ AMP C10H12N5O7P + Fumarate in the cytosol. Adenylsuccinate lyase (EC 4.3.2.2), encoded by ABAYE1039.
- L-Aspartate + GTP C10H12N5O14P3 + IMP → N6-(1,2-Dicarboxyethyl)-AMP + GDP C10H12N5O11P2 + 2 H+ + Phosphate in the cytosol. Adenylosuccinate synthase (EC 6.3.4.4), encoded by ABAYE2592.
- H2O + IMP + NAD+ → H+ + NADH + Xanthosine 5'-phosphate in the cytosol. IMP dehydrogenase (EC 1.1.1.205), encoded by ABAYE0166.
- ATP C10H12N5O13P3 + L-Glutamine + H2O + Xanthosine 5'-phosphate → AMP C10H12N5O7P + L-Glutamate + GMP C10H12N5O8P + 2 H+ + Diphosphate in the cytosol. GMP synthase (EC 6.3.5.2), encoded by ABAYE1456 or ABAYE3740.